Galactose metabolism in Klebsiella pneumoniae subsp pneumoniae KPNIH14
Subsystem of AGORA2 Klebsiella pneumoniae subsp pneumoniae KPNIH14, a genome-scale metabolic model of Klebsiella pneumoniae subsp pneumoniae KPNIH14, version 2.01. It holds 15 reactions and 25 genes.
Reactions are grouped by the subsystem they have in other AGORA2 strains.

- 6-Phospho-D-galactose <=> D-Tagatose 6-phosphate in the cytoplasm. galactose-6-phosphate isomerase (EC 5.3.1.26), encoded by WP_002888357.1 or KPNIH14_RS13640.
- Galactitol 1-phosphate + NAD+ <=> H+ + NADH + D-Tagatose 6-phosphate in the cytoplasm. Galactitol-1-phosphate dehydrogenase (EC 1.1.1.251), encoded by KPNIH14_RS15590 or WP_002918123.1 or KPNIH14_RS15590 or WP_002918123.1.
- D-Galactonate => 2-Dehydro-3-deoxy-D-galactonate + H2O in the cytoplasm. galactonate dehydratase (EC 4.2.1.6), encoded by KPNIH14_RS06240 or KPNIH14_RS06240.
- 2-Dehydro-3-deoxy-D-galactonate + ATP => 2-Dehydro-3-deoxy-D-galactonate 6-phosphate + ADP + H+ in the cytoplasm. 2-dehydro-3-deoxygalactonokinase (EC 2.7.1.58), encoded by KPNIH14_RS08850 or KPNIH14_RS06230.
- 2-Dehydro-3-deoxy-D-galactonate 6-phosphate <=> Glyceraldehyde 3-phosphate + Pyruvate in the cytoplasm. 2-dehydro-3-deoxy-6-phosphogalactonate aldolase (EC 4.1.2.21), encoded by KPNIH14_RS08855 or KPNIH14_RS06235.
- D-Tagatose 1,6-biphosphate <=> Dihydroxyacetone phosphate + Glyceraldehyde 3-phosphate in the cytoplasm. Tagatose-bisphosphate aldolase (EC 4.1.2.40), encoded by KPNIH14_RS10835.
- Galactitol 1-phosphate + NAD+ <=> L-Tagatose 6-phosphate + NADH in the cytoplasm. galactitol-1-phosphate:NAD+ oxidoreductase, encoded by KPNIH14_RS15590 or WP_002918123.1.
- 3-Ketolactose + H2O <=> 3-Keto-beta-D-galactose + beta D-glucose in the cytoplasm. 3-Ketolactose galactohydrolase, encoded by KPNIH14_RS04910 or WP_002892001.1 or KPNIH14_RS15320 or KPNIH14_RS26650.
- H2O + Lactose => D-Galactose + D-glucose in the cytoplasm. b-galactosidase (EC 3.2.1.23), encoded by KPNIH14_RS04910 or WP_002892001.1 or KPNIH14_RS15320 or KPNIH14_RS26650 or KPNIH14_RS15320 or KPNIH14_RS26650 or WP_002892001.1 or KPNIH14_RS04910.
- ATP + D-Galactose => ADP + D-galactopyranose 1-phosphate + H+ in the cytoplasm. Galactokinase (EC 2.7.1.6), encoded by WP_002895144.1 or KPNIH14_RS21820.
- D-galactopyranose 1-phosphate + H+ + UTP <=> Diphosphate + UDP-D-galactose(2-) in the cytoplasm. Galactose-1-Phosphate Uridylyltransferase (EC 2.7.7.10, 2.7.7.64), encoded by KPNIH14_RS21815 or WP_002895147.1.
- UDPglucose <=> UDP-D-galactose(2-) in the cytoplasm. UDPglucose 4-Epimerase (EC 5.1.3.2), encoded by WP_002895150.1 or KPNIH14_RS21810.
- D-galactopyranose 1-phosphate + UDPglucose <=> D-Glucose 1-phosphate + UDP-D-galactose(2-) in the cytoplasm. UDPglucose-Hexose-1-Phosphate Uridylyltransferase (EC 2.7.7.12), no gene assigned.
- D-Glucose 1-phosphate + H+ + UTP <=> Diphosphate + UDPglucose in the cytoplasm. UTP-Glucose-1-Phosphate Uridylyltransferase (EC 2.7.7.9), encoded by KPNIH14_RS18575 or KPNIH14_RS14380 or WP_002910105.1.
- 1,4-Lactone + H2O <=> 4-Hydroxyacid + H+ in the cytoplasm. 1,4-Lactone hydroxyacylhydrolase, encoded by WP_002889433.1 or WP_002910438.1.